Membrane Lipid Metabolism in an organism or community that the file does not name
Subsystem of SRR9222274.asm1 (Gibbons-Lab/2021_microbiome_course_data), a genome-scale metabolic model of an organism or community that the file does not name. It holds 56 reactions and 16 genes.
The model file names no subsystems; reactions are grouped by the subsystem or pathway that their identifiers have in BiGG, VMH, KEGG or MetaCyc, so a group may be only a fragment of its pathway.

- FAD + Stearoyl-CoA (n-C18:0CoA) <-> FADH2 + Trans-Octadec-2-enoyl-CoA in the cytosol. Acyl-CoA dehydrogenase (octadecanoyl-CoA), encoded by k141_152_19 or k141_239_62.
- Octadecenoyl-CoA (n-C18:1CoA) <-> Trans-Octadec-2-enoyl-CoA in the cytosol. 3-cis-2-trans-enoyl-CoA isomerase (EC 5.3.3.8), encoded by k141_239_64.
- (S)-3-Hydroxyoctadecanoyl-CoA <-> H2O + Trans-Octadec-2-enoyl-CoA in the cytosol. 3-hydroxyacyl-CoA dehydratase (3-hydroxyoctadecanoyl-CoA) (EC 4.2.1.134, 4.2.1.17), encoded by k141_239_63 or k141_239_64.
- Tetradecenoyl-CoA (n-C14:1CoA) <-> Trans-Tetradec-2-enoyl-CoA in the cytosol. 3-cis-2-trans-enoyl-CoA isomerase (EC 5.3.3.8), encoded by k141_239_64.
- FAD + Tetradecanoyl-CoA (n-C14:0CoA) <-> FADH2 + Trans-Tetradec-2-enoyl-CoA in the cytosol. Acyl-CoA dehydrogenase (tetradecanoyl-CoA) (EC 1.3.3.6, 1.3.8.7, 1.3.8.8, 1.3.8.9, 1.3.99.-, 1.3.99.3), encoded by k141_152_19 or k141_239_62.
- (S)-3-Hydroxytetradecanoyl-CoA <-> H2O + Trans-Tetradec-2-enoyl-CoA in the cytosol. 3-hydroxyacyl-CoA dehydratase (3-hydroxytetradecanoyl-CoA) (EC 4.2.1.17, 4.2.1.74), encoded by k141_239_63 or k141_239_64.
- Hexadecenoyl-CoA (n-C16:1CoA) <-> Trans-Hexadec-2-enoyl-CoA in the cytosol. 3-cis-2-trans-enoyl-CoA isomerase (EC 5.3.3.8), encoded by k141_239_64.
- FAD + Palmitoyl-CoA (n-C16:0CoA) <-> FADH2 + Trans-Hexadec-2-enoyl-CoA in the cytosol. Acyl-CoA dehydrogenase (hexadecanoyl-CoA) (EC 1.3.3.6, 1.3.8.7, 1.3.8.8, 1.3.8.9, 1.3.99.-, 1.3.99.3), encoded by k141_152_19 or k141_239_62.
- (S)-3-Hydroxyhexadecanoyl-CoA <-> H2O + Trans-Hexadec-2-enoyl-CoA in the cytosol. 3-hydroxyacyl-CoA dehydratase (3-hydroxyhexadecanoyl-CoA) (EC 4.2.1.17, 4.2.1.74), encoded by k141_239_63 or k141_239_64.
- 3-Oxododecanoyl-CoA + CoA -> Acetyl-CoA + Decanoyl-CoA (n-C10:0CoA) in the cytosol. 3-ketoacyl-CoA thiolase, encoded by k141_239_65.
- 2 Acetyl-CoA <-> Acetoacetyl-CoA + CoA in the cytosol. Acetyl-CoA C-acetyltransferase (EC 2.3.1.9), encoded by k141_239_65.
- Acetoacetyl-CoA + H+ + NADH <-> (S)-3-Hydroxybutanoyl-CoA + NAD+ in the cytosol. 3-hydroxyacyl-CoA dehydrogenase (acetoacetyl-CoA) (EC 1.1.1.35), encoded by k141_239_63.
- (S)-3-Hydroxybutanoyl-CoA <-> Crotonoyl-CoA + H2O in the cytosol. 3-hydroxyacyl-CoA dehydratase (3-hydroxybutanoyl-CoA) (EC 4.2.1.150, 4.2.1.17, 4.2.1.55), encoded by k141_239_63 or k141_239_64.
- Crotonoyl-CoA + FADH2 -> Butanoyl-CoA + FAD in the cytosol. Acyl-CoA dehydrogenase (butanoyl-CoA), encoded by k141_239_60 or k141_239_61 or k141_239_62.
- Acetyl-CoA + Butanoyl-CoA <-> 3-Oxohexanoyl-CoA + CoA in the cytosol. Acetyl-CoA C-acyltransferase (butanoyl-CoA) (r) (EC 2.3.1.16, 2.3.1.9), encoded by k141_239_65.
- 3-Oxohexanoyl-CoA + CoA -> Acetyl-CoA + Butanoyl-CoA in the cytosol. 3-ketoacyl-CoA thiolase, encoded by k141_239_65.
- Acetyl-CoA + Hexanoyl-CoA (n-C6:0CoA) <-> 3-Oxooctanoyl-CoA + CoA in the cytosol. Acetyl-CoA C-acyltransferase (hexanoyl-CoA) (r) (EC 2.3.1.9), encoded by k141_239_65.
- 3-Oxooctanoyl-CoA + CoA -> Acetyl-CoA + Hexanoyl-CoA (n-C6:0CoA) in the cytosol. 3-ketoacyl-CoA thiolase, encoded by k141_239_65.
- Acetyl-CoA + Octanoyl-CoA (n-C8:0CoA) <-> 3-Oxodecanoyl-CoA + CoA in the cytosol. Acetyl-CoA C-acyltransferase (octanoyl-CoA) (r) (EC 2.3.1.16, 2.3.1.9), encoded by k141_239_65.
- 3-Oxodecanoyl-CoA + CoA -> Acetyl-CoA + Octanoyl-CoA (n-C8:0CoA) in the cytosol. 3-ketoacyl-CoA thiolase, encoded by k141_239_65.
- Acetyl-CoA + Decanoyl-CoA (n-C10:0CoA) <-> 3-Oxododecanoyl-CoA + CoA in the cytosol. Acetyl-CoA C-acyltransferase (decanoyl-CoA) (r) (EC 2.3.1.9), encoded by k141_239_65.
- 3-Oxododecanoyl-CoA + H+ + NADH <-> (S)-3-Hydroxydodecanoyl-CoA + NAD+ in the cytosol. 3-hydroxyacyl-CoA dehydrogenase (3-oxododecanoyl-CoA) (EC 1.1.1.211, 1.1.1.35), encoded by k141_239_63.
- (S)-3-Hydroxydodecanoyl-CoA <-> Trans-Dodec-2-enoyl-CoA + H2O in the cytosol. 3-hydroxyacyl-CoA dehydratase (3-hydroxydodecanoyl-CoA) (EC 4.2.1.17, 4.2.1.74), encoded by k141_239_63 or k141_239_64.
- Dodecanoyl-CoA (n-C12:0CoA) + FAD <-> Trans-Dodec-2-enoyl-CoA + FADH2 in the cytosol. Acyl-CoA dehydrogenase (dodecanoyl-CoA) (EC 1.3.3.6, 1.3.8.7, 1.3.8.8, 1.3.99.-, 1.3.99.3), encoded by k141_152_19 or k141_239_62.
- (S)-3-Hydroxydodecanoyl-CoA + NAD+ -> 3-Oxododecanoyl-CoA + H+ + NADH in the cytosol. 3-hydroxyacyl-CoA dehydrogenase (3-oxododecanoyl-CoA) (EC 1.1.1.211, 1.1.1.35), encoded by k141_239_63.
- Acetyl-CoA + Dodecanoyl-CoA (n-C12:0CoA) <-> 3-Oxotetradecanoyl-CoA + CoA in the cytosol. Acetyl-CoA C-acyltransferase (dodecanoyl-CoA) (r) (EC 2.3.1.16, 2.3.1.9), encoded by k141_239_65.
- 3-Oxotetradecanoyl-CoA + CoA -> Acetyl-CoA + Dodecanoyl-CoA (n-C12:0CoA) in the cytosol. 3-ketoacyl-CoA thiolase, encoded by k141_239_65.
- Acetyl-CoA + Tetradecanoyl-CoA (n-C14:0CoA) <-> 3-Oxohexadecanoyl-CoA + CoA in the cytosol. Acetyl-CoA C-acyltransferase (tetradecanoyl-CoA) (r) (EC 2.3.1.155, 2.3.1.16, 2.3.1.9), encoded by k141_239_65.
- 3-Oxohexadecanoyl-CoA + CoA -> Acetyl-CoA + Tetradecanoyl-CoA (n-C14:0CoA) in the cytosol. 3-ketoacyl-CoA thiolase, encoded by k141_239_65.
- 3-Oxooctadecanoyl-CoA + CoA <-> Acetyl-CoA + Palmitoyl-CoA (n-C16:0CoA) in the cytosol. Acetyl-CoA acyltransferase (hexadecanoyl-CoA), (r), encoded by k141_239_65.
- Acetyl-CoA + ATP + Bicarbonate -> ADP + H+ + Malonyl CoA + Phosphate in the cytosol. Acetyl-CoA carboxylase (EC 6.4.1.2), encoded by k141_131_45 or k141_131_46 or k141_239_11 or k141_239_12 or (k141_131_45 and k141_131_46) or (k141_131_45 and k141_239_11) or (k141_131_46 and k141_239_11) or (k141_239_11 and k141_239_12) or (k141_129_74 and k141_131_45 and k141_131_46) or (k141_131_45 and k141_131_46 and k141_83_13).
- Acyl carrier protein + Malonyl CoA <-> CoA + Malonyl-[acyl-carrier protein] in the cytosol. Malonyl-CoA-ACP transacylase (EC 2.3.1.-, 2.3.1.0, 2.3.1.39, 2.3.1.85, 2.3.1.86), encoded by k141_131_41 or k141_131_47 or k141_195_45 or (k141_131_41 and k141_131_47).
- Acetyl-CoA + Propanoyl-CoA <-> 3-Ocopentanoyl-CoA + CoA in the cytosol. Acetyl-CoA C-acyltransferase (3-oxovaleryl-CoA), encoded by k141_239_65.
- 3-Ocopentanoyl-CoA + H+ + NADH <-> 3-Hydroxypentoyl-CoA + NAD+ in the cytosol. 3-hydroxyacyl-CoA dehydrogenase (3-hydroxyacyl-CoA dehydrogenase (3-oxovaleryl-CoA)), encoded by k141_239_63.
- 3-Hydroxypentoyl-CoA <-> H2O + Pent-2-enoyl-CoA in the cytosol. 3-hydroxyacyl-CoA dehydratase (3-hydroxypentanoyl-CoA), encoded by k141_239_64.
- 3-Oxohexadecanoyl-CoA + H+ + NADH <-> (S)-3-Hydroxyhexadecanoyl-CoA + NAD+ in the cytosol. 3-hydroxyacyl-CoA dehydrogenase (3-oxohexadecanoyl-CoA) (EC 1.1.1.211, 1.1.1.35), encoded by k141_239_63.
- (S)-3-Hydroxyhexadecanoyl-CoA + NAD+ -> 3-Oxohexadecanoyl-CoA + H+ + NADH in the cytosol. 3-hydroxyacyl-CoA dehydrogenase (3-oxohexadecanoyl-CoA) (EC 1.1.1.211, 1.1.1.35), encoded by k141_239_63.
- 3-Oxotetradecanoyl-CoA + H+ + NADH <-> (S)-3-Hydroxytetradecanoyl-CoA + NAD+ in the cytosol. 3-hydroxyacyl-CoA dehydrogenase (3-oxotetradecanoyl-CoA) (EC 1.1.1.211, 1.1.1.35), encoded by k141_239_63.
- (S)-3-Hydroxytetradecanoyl-CoA + NAD+ -> 3-Oxotetradecanoyl-CoA + H+ + NADH in the cytosol. 3-hydroxyacyl-CoA dehydrogenase (3-oxotetradecanoyl-CoA) (EC 1.1.1.211, 1.1.1.35), encoded by k141_239_63.
- FAD + Octanoyl-CoA (n-C8:0CoA) <-> FADH2 + Trans-Oct-2-enoyl-CoA in the cytosol. Acyl-CoA dehydrogenase (octanoyl-CoA) (EC 1.3.3.6, 1.3.8.7, 1.3.8.8, 1.3.99.-, 1.3.99.3), encoded by k141_152_19 or k141_239_62.
- (S)-3-Hydroxyoctanoyl-CoA <-> H2O + Trans-Oct-2-enoyl-CoA in the cytosol. 3-hydroxyacyl-CoA dehydratase (3-hydroxyoctanoyl-CoA) (EC 4.2.1.17, 4.2.1.74), encoded by k141_239_63 or k141_239_64.
- 3-Oxodecanoyl-CoA + H+ + NADH <-> (S)-3-Hydroxydecanoyl-CoA + NAD+ in the cytosol. 3-hydroxyacyl-CoA dehydrogenase (3-oxodecanoyl-CoA) (EC 1.1.1.211, 1.1.1.35), encoded by k141_239_63.
- (S)-3-Hydroxydecanoyl-CoA <-> Trans-Dec-2-enoyl-CoA + H2O in the cytosol. 3-hydroxyacyl-CoA dehydratase (3-hydroxydecanoyl-CoA) (EC 4.2.1.17, 4.2.1.74), encoded by k141_239_63 or k141_239_64.
- Decanoyl-CoA (n-C10:0CoA) + FAD <-> Trans-Dec-2-enoyl-CoA + FADH2 in the cytosol. Acyl-CoA dehydrogenase (decanoyl-CoA) (EC 1.3.99.3), encoded by k141_152_19 or k141_239_62.
- (S)-3-Hydroxydecanoyl-CoA + NAD+ -> 3-Oxodecanoyl-CoA + H+ + NADH in the cytosol. 3-hydroxyacyl-CoA dehydrogenase (3-oxodecanoyl-CoA) (EC 1.1.1.211, 1.1.1.35), encoded by k141_239_63.
- FAD + Hexanoyl-CoA (n-C6:0CoA) <-> FADH2 + Trans-Hex-2-enoyl-CoA in the cytosol. Acyl-CoA dehydrogenase (hexanoyl-CoA) (EC 1.3.99.3), encoded by k141_152_19 or k141_239_62.
- (S)-3-Hydroxyhexanoyl-CoA <-> H2O + Trans-Hex-2-enoyl-CoA in the cytosol. 3-hydroxyacyl-CoA dehydratase (3-hydroxyhexanoyl-CoA) (EC 4.2.1.17, 4.2.1.74), encoded by k141_239_63 or k141_239_64.
- 3-Oxooctanoyl-CoA + H+ + NADH <-> (S)-3-Hydroxyoctanoyl-CoA + NAD+ in the cytosol. 3-hydroxyacyl-CoA dehydrogenase (3-oxooctanoyl-CoA) (EC 1.1.1.211, 1.1.1.35), encoded by k141_239_63.
- (S)-3-Hydroxyoctanoyl-CoA + NAD+ -> 3-Oxooctanoyl-CoA + H+ + NADH in the cytosol. 3-hydroxyacyl-CoA dehydrogenase (3-oxooctanoyl-CoA) (EC 1.1.1.211, 1.1.1.35), encoded by k141_239_63.
- Butanoyl-CoA + FAD -> Crotonoyl-CoA + FADH2 in the cytosol. Acyl-CoA dehydrogenase (butanoyl-CoA) (EC 1.3.3.6, 1.3.8.1, 1.3.8.7, 1.3.99.-, 1.3.99.3), encoded by k141_152_19 or k141_239_62.
- 3-Oxohexanoyl-CoA + H+ + NADH <-> (S)-3-Hydroxyhexanoyl-CoA + NAD+ in the cytosol. 3-hydroxyacyl-CoA dehydrogenase (3-oxohexanoyl-CoA) (EC 1.1.1.211, 1.1.1.35), encoded by k141_239_63.
- (S)-3-Hydroxyhexanoyl-CoA + NAD+ -> 3-Oxohexanoyl-CoA + H+ + NADH in the cytosol. 3-hydroxyacyl-CoA dehydrogenase (3-oxohexanoyl-CoA) (EC 1.1.1.211, 1.1.1.35), encoded by k141_239_63.
- (S)-3-Hydroxybutanoyl-CoA + NAD+ -> Acetoacetyl-CoA + H+ + NADH in the cytosol. 3-hydroxyacyl-CoA dehydrogenase (acetoacetyl-CoA) (EC 1.1.1.35), encoded by k141_239_63.
- Acetoacetyl-CoA + CoA -> 2 Acetyl-CoA in the cytosol. 3-ketoacyl-CoA thiolase (EC 2.3.1.9), encoded by k141_239_65.
- 3-Oxooctadecanoyl-CoA + H+ + NADH <-> (S)-3-Hydroxyoctadecanoyl-CoA + NAD+ in the cytosol. 3-hydroxyacyl-CoA dehydrogenase (3-oxooctadecanoyl-CoA), peroxisomal (EC 1.1.1.35), encoded by k141_239_63.
- (S)-3-Hydroxyoctadecanoyl-CoA + NAD+ -> 3-Oxooctadecanoyl-CoA + H+ + NADH in the cytosol. 3-hydroxyacyl-CoA dehydrogenase (3-oxooctadecanoyl-CoA) (EC 1.1.1.35), encoded by k141_239_63 or k141_239_64.